Cardiolipin Biosynthesis CL(a-13:0/a-17:0/a-15:0/i-24:0) (SMP0044342, PW045246)

Organism: Homo sapiens
Category: Disease

Summary
Cardiolipin (CL) is an important component of the inner mitochondrial membrane where it constitutes about 20% of the total lipid composition. It is essential for the optimal function of numerous enzymes that are involved in mitochondrial energy metabolism. (Wikipedia) Cardiolipin biosynthesis occurs mainly in the mitochondria, but there also exists an alternative synthesis route for CDP-diacylglycerol that takes place in the endoplasmic reticulum. This second route may supplement this pathway. All membrane-localized enzymes are coloured dark green in the image. First, dihydroxyacetone phosphate (or glycerone phosphate) from glycolysis is used by the cytosolic enzyme glycerol-3-phosphate dehydrogenase [NAD(+)] to synthesize sn-glycerol 3-phosphate. Second, the mitochondrial outer membrane enzyme glycerol-3-phosphate acyltransferase esterifies an acyl-group to the sn-1 position of sn-glycerol 3-phosphate to form 1-acyl-sn-glycerol 3-phosphate (lysophosphatidic acid or LPA). Third, the enzyme 1-acyl-sn-glycerol-3-phosphate acyltransferase converts LPA into phosphatidic acid (PA or 1,2-diacyl-sn-glycerol 3-phosphate) by esterifying an acyl-group to the sn-2 position of the glycerol backbone. PA is then transferred to the inner mitochondrial membrane to continue cardiolipin synthesis. Fourth, magnesium-dependent phosphatidate cytidylyltransferase catalyzes the conversion of PA into CDP-diacylglycerol. Fifth, CDP-diacylglycerol--glycerol-3-phosphate 3-phosphatidyltransferase synthesizes phosphatidylglycerophosphate (PGP). Sixth, phosphatidylglycerophosphatase and protein-tyrosine phosphatase dephosphorylates PGP to form phosphatidylglycerol (PG). Last, cardiolipin synthase catalyzes the synthesis of cardiolipin by transferring a phosphatidyl group from a second CDP-diacylglycerol to PG. It requires a divalent metal cation cofactor. Newly synthesized cardiolipins undergo remodeling, a process carried out by the enzyme tafazzin. A mutated tafazzin gene disrupts this post-synthetic remodeling and causes Barth syndrome (BTHS), an X-linked human disease (PMID: 16973164). BTHS patients seem to lack acyl specificity and consequently, many potential cardiolipin species can exist (PMID: 16226238).

Reactions and transport
1. NADH + Dihydroxyacetone phosphate + Hydrogen Ion => NAD + Glycerol 3-phosphate; catalysed by Glycerol-3-phosphate dehydrogenase [NAD(+)], cytoplasmic (GPD1)
2. Anteisotridecanoyl-CoA + Glycerol 3-phosphate => Coenzyme A + LPA(a-13:0/0:0); catalysed by Glycerol-3-phosphate acyltransferase 1, mitochondrial (GPAM)
3. Anteisoheptadecanoyl-CoA + LPA(a-13:0/0:0) => Coenzyme A + PA(a-13:0/a-17:0); catalysed by 1-acyl-sn-glycerol-3-phosphate acyltransferase epsilon (AGPAT5)
4. Cytidine triphosphate + PA(a-13:0/a-17:0) => CDP-DG(a-13:0/a-17:0) + Pyrophosphate; catalysed by Phosphatidate cytidylyltransferase 2 (CDS2); EC 2.7.7.41
5. CDP-DG(a-13:0/a-17:0) + Glycerol 3-phosphate => Cytidine monophosphate + PGP(a-13:0/a-17:0); catalysed by CDP-diacylglycerol--glycerol-3-phosphate 3-phosphatidyltransferase, mitochondrial (PGS1); EC 2.7.8.5
6. Water + PGP(a-13:0/a-17:0) => PG(a-13:0/a-17:0) + Phosphate; catalysed by Phosphatidylglycerophosphatase and protein-tyrosine phosphatase 1 (PTPMT1)
7. PG(a-13:0/a-17:0) + CDP-DG(a-15:0/i-24:0) => Cytidine monophosphate + CL(a-13:0/a-17:0/a-15:0/i-24:0); catalysed by Cardiolipin synthase (CRLS1)

Linked pathways
Glycolysis via Dihydroxyacetone phosphate

Proteins
Phosphatidate cytidylyltransferase 2 (CDS2, O95674); Cardiolipin synthase (CRLS1, Q9UJA2); CDP-diacylglycerol--glycerol-3-phosphate 3-phosphatidyltransferase, mitochondrial (PGS1, Q32NB8); Glycerol-3-phosphate acyltransferase 1, mitochondrial (GPAM, Q9HCL2); Glycerol-3-phosphate dehydrogenase [NAD(+)], cytoplasmic (GPD1, P21695); Phosphatidylglycerophosphatase and protein-tyrosine phosphatase 1 (PTPMT1, Q8WUK0); 1-acyl-sn-glycerol-3-phosphate acyltransferase epsilon (AGPAT5, Q9NUQ2)

Metabolites
Anteisoheptadecanoyl-CoA; Anteisotridecanoyl-CoA; CDP-DG(a-13:0/a-17:0); CDP-DG(a-15:0/i-24:0); CL(a-13:0/a-17:0/a-15:0/i-24:0); Coenzyme A; Cytidine monophosphate; Cytidine triphosphate; Dihydroxyacetone phosphate; Glycerol 3-phosphate; Hydrogen Ion; LPA(a-13:0/0:0); NAD; NADH; PA(a-13:0/a-17:0); PG(a-13:0/a-17:0); PGP(a-13:0/a-17:0); Phosphate; Pyrophosphate; Water

References
PMID 16678169, PMID 21173190, PMID 22409430, PMID 18238778, PMID 16460752, PMID 24549054, PMID 7772607, PMID 14702039, PMID 17974005